AGORA2 Enterococcus faecalis TX1342: Pyruvate metabolism
Organism: Enterococcus faecalis TX1342
17 reactions and 23 genes.

- Acetaldehyde + CoA + NAD+ ⇌ Acetyl-CoA + H+ + NADH in the cytosol. acetaldehyde dehydrogenase (acetylating) (EC 1.2.1.10), encoded by HMPREF9518_RS03705 or HMPREF9518_RS15185.
- Acetyl-CoA + Carboxybiotin-carboxyl-carrier protein → Holocarboxylase (biotin covalent bound to Lys residue of apoC) + Malonyl-CoA in the cytosol. Acetyl-CoA:carbon-dioxide ligase (ADP-forming) (EC 6.4.1.2), encoded by HMPREF9518_RS04650 and HMPREF9518_RS04645.
- Acetyl-CoA + CO2 + Reduced ferredoxin ⇌ CoA + Oxidized ferredoxin + H+ + Pyruvate in the cytosol. Pyruvate-flavodoxin oxidoreductase (EC 1.2.7.-) (EC 1.2.7.1), encoded by HMPREF9518_RS12385 or HMPREF9518_RS05725.
- CoA + Pyruvate → Acetyl-CoA + Formate in the cytosol. pyruvate formate lyase (EC 2.3.1.54), encoded by HMPREF9518_RS15130 or HMPREF9518_RS15125.
- Acetyl-CoA + phosphate ⇌ Acetyl phosphate + CoA in the cytosol. phosphotransacetylase (EC 2.3.1.8), encoded by HMPREF9518_RS03950.
- Acetate + ATP ⇌ Acetyl phosphate + ADP in the cytosol. acetate kinase (EC 2.7.2.1), encoded by HMPREF9518_RS16770.
- D-Glyceraldehyde + H+ + NADH ⇌ Glycerol + NAD+ in the cytosol. alcohol dehydrogenase (glycerol) (EC 1.1.1.1), encoded by HMPREF9518_RS03705 or HMPREF9518_RS15230 or HMPREF9518_RS16150.
- butanol + NAD+ ⇌ Butanal + H+ + NADH in the cytosol. alcohol dehydrogenase (butanol) (EC 1.1.1.-), encoded by HMPREF9518_RS06970 and unknown gene.
- glycerone + Phosphoenolpyruvate → Dihydroxyacetone phosphate + Pyruvate in the cytosol. Dihydroxyacetone phosphotransferase (EC 2.7.1.121), encoded by HMPREF9518_RS14205 or HMPREF9518_RS14205 or HMPREF9518_RS14215 or HMPREF9518_RS14210.
- Dihydroxyacetone phosphate → methylglyoxal + phosphate in the cytosol. Methylglyoxal Synthase (EC 4.2.3.3), encoded by HMPREF9518_RS03900.
- Reduced glutathione + methylglyoxal → (R)-S-lactoylglutathionate(1-) in the cytosol. Lactoylglutathione Lyase (EC 4.4.1.5), encoded by HMPREF9518_RS09175.
- H2O + (R)-S-lactoylglutathionate(1-) → Reduced glutathione + H+ + D-lactate in the cytosol. Hydroxyacylglutathione Hydrolase (EC 3.1.2.6), encoded by HMPREF9518_RS12800.
- H2O + (S)-lactaldehyde + NAD+ → 2 H+ + L-lactate + NADH in the cytosol. Lactaldehyde Dehydrogenase (EC 1.2.1.22), encoded by HMPREF9518_RS06665.
- 2 Ferricytochrome c + L-lactate → 2 Ferrocytochrome C + 2 H+ + Pyruvate in the cytosol. L-Lactate dehydrogenase, irreversible, encoded by HMPREF9518_RS10330 or HMPREF9518_RS06660.
- L-lactate + Ubiquinone-8 → Pyruvate + Ubiquinol-8 in the cytosol. L-Lactate dehydrogenase (ubiquinone) (EC 1.1.2.3), encoded by HMPREF9518_RS06660 or HMPREF9518_RS10330.
- L-lactate + Menaquinone 8 → Menaquinol 8 + Pyruvate in the cytosol. L-Lactate dehydrogenase (menaquinone) (EC 1.1.2.3), encoded by HMPREF9518_RS06660 or HMPREF9518_RS10330.
- L-malate + NADP+ → CO2 + NADPH + Pyruvate in the cytosol. Malic Enzyme (NADP) (EC 1.1.1.40), encoded by HMPREF9518_RS13395.

Genes: HMPREF9518_RS03705, HMPREF9518_RS15185, HMPREF9518_RS04650, HMPREF9518_RS04645, HMPREF9518_RS16770, HMPREF9518_RS15230, HMPREF9518_RS16150, HMPREF9518_RS06970, HMPREF9518_RS14205, HMPREF9518_RS14215, HMPREF9518_RS14210, HMPREF9518_RS12800, HMPREF9518_RS06665, HMPREF9518_RS09175, HMPREF9518_RS10330, HMPREF9518_RS06660, HMPREF9518_RS13395, HMPREF9518_RS03900, HMPREF9518_RS15130, HMPREF9518_RS15125, HMPREF9518_RS12385, HMPREF9518_RS05725, HMPREF9518_RS03950